One subsystem of 1776391.3 (emmamglass/ProbioticsAndWomensHealth), a genome-scale metabolic model of Romboutsia timonensis: 5 reactions and 9 genes.
The model file names no subsystems; reactions are grouped by the subsystem or pathway that their identifiers have in BiGG, VMH, KEGG or MetaCyc, so a group may be only a fragment of its pathway.
Identifiers like csb:CLSA_c08670 are KEGG genes, often of other species, which seem to stand in for this genome's matching genes.

1. Digalactosylceramide galactohydrolase, EC 3.2.1.22
   Digalactosylceramide + H2O <-> beta D-Galactose + Cerebroside  (cytosol)
   Genes: csb:CLSA_c08670 or cbv:U729_2414 or csr:Cspa_c23080

2. Sulfatide sulfohydrolase, EC 3.1.6.1, 3.1.6.8
   Sulfatide + H2O <-> Sulfate + H+ + Cerebroside  (cytosol)
   Genes: vir:X953_15095

3. N-Acylsphingosine amidohydrolase, EC 3.5.1.23
   Ceramide + H2O <-> Sphingoid + Fatty acid  (cytosol)
   Genes: nfr:ERS450000_03561

4. R06099, EC 3.2.1.23
   LacCer + H2O <-> Glucocerebroside + alpha-D-Galactose  (cytosol)
   Genes: cpf:CPF_1221 or meku:HUW50_11220 or tep:TepRe1_0750

5. Sphingoid Base-Phosphate Phosphatase (Sphinganine 1-Phosphatase), Endoplasmic Reticulum, EC 3.1.3.-, 3.1.3.4
   Sphinganine 1-phosphate + H2O -> Sphinganine + Phosphate  (cytosol)
   Genes: bal:BACI_c22090

Genes: csb:CLSA_c08670, cbv:U729_2414, csr:Cspa_c23080, nfr:ERS450000_03561, cpf:CPF_1221, meku:HUW50_11220, tep:TepRe1_0750, bal:BACI_c22090, vir:X953_15095

Subsystem: Sphingolipid metabolism